# Cardiolipin Biosynthesis CL(18:1(9Z)/16:1(9Z)/22:5(4Z,7Z,10Z,13Z,16Z)/18:2(9Z,12Z)) (SMP0291816)

Organism: Mus musculus
Category: Metabolite Pathway / Metabolic

## Summary
Cardiolipin (CL) is an important component of the inner mitochondrial membrane where it constitutes about 20% of the total lipid composition. It is essential for the optimal function of numerous enzymes that are involved in mitochondrial energy metabolism (Wikipedia). Cardiolipin biosynthesis occurs mainly in the mitochondria, but there also exists an alternative synthesis route for CDP-diacylglycerol that takes place in the endoplasmic reticulum. This second route may supplement this pathway. All membrane-localized enzymes are coloured dark green in the image. First, dihydroxyacetone phosphate (or glycerone phosphate) from glycolysis is used by the cytosolic enzyme glycerol-3-phosphate dehydrogenase [NAD(+)] to synthesize sn-glycerol 3-phosphate. Second, the mitochondrial outer membrane enzyme glycerol-3-phosphate acyltransferase esterifies an acyl-group to the sn-1 position of sn-glycerol 3-phosphate to form 1-acyl-sn-glycerol 3-phosphate (lysophosphatidic acid or LPA). Third, the enzyme 1-acyl-sn-glycerol-3-phosphate acyltransferase converts LPA into phosphatidic acid (PA or 1,2-diacyl-sn-glycerol 3-phosphate) by esterifying an acyl-group to the sn-2 position of the glycerol backbone. PA is then transferred to the inner mitochondrial membrane to continue cardiolipin synthesis. Fourth, magnesium-dependent phosphatidate cytidylyltransferase catalyzes the conversion of PA into CDP-diacylglycerol. Fifth, CDP-diacylglycerol--glycerol-3-phosphate 3-phosphatidyltransferase synthesizes phosphatidylglycerophosphate (PGP). Sixth, phosphatidylglycerophosphatase and protein-tyrosine phosphatase dephosphorylates PGP to form phosphatidylglycerol (PG). Last, cardiolipin synthase catalyzes the synthesis of cardiolipin by transferring a phosphatidyl group from a second CDP-diacylglycerol to PG. It requires a divalent metal cation cofactor.

## References
PMID 3027100, PMID 3755721, PMID 3015943, PMID 1721057, PMID 16682971, PMID 16141072